Lactobacillus reuteri strain 105p (Tjmoutinho/Lactobacillus): Glutathione metabolism
Organism: Limosilactobacillus reuteri
4 reactions and 5 genes.
The model file names no subsystems; reactions are grouped by the subsystem or pathway that their identifiers have in BiGG, VMH, KEGG or MetaCyc, so a group may be only a fragment of its pathway.

1. L-cysteinylglycine dipeptidase (rxn00650_c), EC 3.4.11.1, 3.4.11.2, 3.4.11.23
   H2O + Cys-Gly <-> Glycine + L-Cysteine  (cytosol)
   Genes: 1598_._335_._peg_._1100 or 1598_._335_._peg_._1840

2. L-Glutamate:L-cysteine gamma-ligase (ADP-forming) (rxn00646_c), EC 6.3.2.2
   ATP + L-Glutamate + L-Cysteine -> ADP + Phosphate + H+ + gamma-Glutamylcysteine  (cytosol)
   Genes: 1598_._335_._peg_._1110 or 1598_._335_._peg_._762

3. glutathione gamma-glutamylaminopeptidase (rxn00350_c), EC 2.3.2.2, 3.4.19.13
   L-Glutamate + Cys-Gly -> H2O + GSH  (cytosol)

4. Thiosulfate:thiol sulfurtransferase (rxn06060_c), EC 2.8.1.3
   2 GSH + H2S2O3 <-> H+ + Sulfite + Oxidized glutathione + H2S  (cytosol)
   Genes: 1598_._335_._peg_._618